Nucleotide Salvage Pathway in an organism or community that the file does not name
Subsystem of 3B05 (sirno/niche_expansion_data), a genome-scale metabolic model of an organism or community that the file does not name. It holds 94 reactions and 60 genes.
The model file names no subsystems; reactions are grouped by the subsystem or pathway that their identifiers have in BiGG, VMH, KEGG or MetaCyc, so a group may be only a fragment of its pathway.

- AMP + ATP ⇌ 2 ADP in the cytosol. Adenylate kinase (EC 2.7.4.3), encoded by SEED_fig_75687_3_peg_2308.
- Adenine + 5-Phospho-alpha-D-ribose 1-diphosphate → AMP + Diphosphate in the cytosol. Adenine phosphoribosyltransferase (EC 2.4.2.8), encoded by SEED_fig_75687_3_peg_1428.
- 2 ATP + H+ → P1,P4-Bis(5'-adenosyl) tetraphosphate + Diphosphate in the cytosol. Ap4A synthetase (EC 2.7.7), no gene assigned.
- P1,P4-Bis(5'-adenosyl) tetraphosphate + H2O → 2 ADP + 2 H+ in the cytosol. Ap4A hydrolase (EC 3.6.1.41), encoded by SEED_fig_75687_3_peg_2638.
- ATP + H+ + H2O → ITP + Ammonium in the cytosol. ATP amine hydrolysis (spontaneous) (EC 3.5.4.18), spontaneous (no gene).
- AMP + ITP ⇌ ADP + IDP in the cytosol. Adentylate kinase (ITP), no gene assigned.
- H2O + ITP → H+ + IDP + Phosphate in the cytosol. Nucleoside-triphosphatase (ITP) (EC 3.6.1.5), encoded by SEED_fig_75687_3_peg_1788.
- H2O + ITP → H+ + IMP + Diphosphate in the cytosol. Nucleoside triphosphate pyrophosphorylase (itp) (EC 3.6.1.8), encoded by SEED_fig_75687_3_peg_3006.
- H2O + IMP → Inosine + Phosphate in the cytosol. 5'-nucleotidase (IMP) (EC 3.1.3.5), encoded by SEED_fig_75687_3_peg_2787.
- H2O + Inosine → Hypoxanthine + D-Ribose in the cytosol. Inosine hydrolase (EC 3.2.2.8), encoded by SEED_fig_75687_3_peg_989.
- H2O + Hypoxanthine + NAD+ → H+ + NADH + Xanthine in the cytosol. Hypoxanthine dehydrogenase (EC 1.17.1.4), encoded by SEED_fig_75687_3_peg_482 or SEED_fig_75687_3_peg_485 or SEED_fig_75687_3_peg_630 or (SEED_fig_75687_3_peg_1380 and SEED_fig_75687_3_peg_1381).
- H2O + NAD+ + Xanthine → H+ + NADH + Urate in the cytosol. Xanthine dehydrogenase (EC 1.17.1.4), encoded by SEED_fig_75687_3_peg_482 or SEED_fig_75687_3_peg_485 or SEED_fig_75687_3_peg_630 or (SEED_fig_75687_3_peg_1380 and SEED_fig_75687_3_peg_1381).
- 5-Phospho-alpha-D-ribose 1-diphosphate + Xanthine → Diphosphate + Xanthosine 5'-phosphate in the cytosol. Xanthine phosphoribosyltransferase (EC 2.4.2.8), encoded by SEED_fig_75687_3_peg_526.
- H2O + Xanthosine 5'-phosphate → Phosphate + Xanthosine in the cytosol. 5'-nucleotidase (XMP) (EC 3.1.3.5), encoded by SEED_fig_75687_3_peg_1372 or SEED_fig_75687_3_peg_2787.
- H2O + Xanthosine → D-Ribose + Xanthine in the cytosol. Xanthosine hydrolase (EC 3.2.2.1), encoded by SEED_fig_75687_3_peg_989.
- Hypoxanthine + 5-Phospho-alpha-D-ribose 1-diphosphate → IMP + Diphosphate in the cytosol. Hypoxanthine phosphoribosyltransferase (Hypoxanthine) (EC 2.4.2.8), encoded by SEED_fig_75687_3_peg_2269 or SEED_fig_75687_3_peg_526.
- Deoxyinosine + Phosphate ⇌ 2-Deoxy-D-ribose 1-phosphate + Hypoxanthine in the cytosol. Purine-nucleoside phosphorylase (Deoxyinosine) (EC 2.4.2.4), no gene assigned.
- Deoxyuridine + Phosphate ⇌ 2-Deoxy-D-ribose 1-phosphate + Uracil in the cytosol. Deoxyuridine phosphorylase (EC 2.4.2.4), no gene assigned.
- 5-Phospho-alpha-D-ribose 1-diphosphate + Uracil → Diphosphate + UMP in the cytosol. Uracil phosphoribosyltransferase (EC 2.4.2.9), encoded by SEED_fig_75687_3_peg_2268 or SEED_fig_75687_3_peg_2995.
- H2O + UMP → Phosphate + Uridine in the cytosol. 5'-nucleotidase (UMP) (EC 3.1.3.5), encoded by SEED_fig_75687_3_peg_1372 or SEED_fig_75687_3_peg_2787 or SEED_fig_75687_3_peg_3008.
- ATP + Uridine → ADP + H+ + UMP in the cytosol. Uridine kinase  ATPUridine (EC 2.7.1.48), encoded by SEED_fig_75687_3_peg_3466.
- ATP + UMP ⇌ ADP + UDP in the cytosol. UMP kinase (EC 2.7.4.4), encoded by SEED_fig_75687_3_peg_2507 or SEED_fig_75687_3_peg_2806.
- GTP + Uridine → GDP + H+ + UMP in the cytosol. Uridine kinase (GTP:Uridine) (EC 2.7.1.48), encoded by SEED_fig_75687_3_peg_3466.
- Cytosine + H+ + H2O → Ammonium + Uracil in the cytosol. Cytosine deaminase (EC 3.5.4.1), encoded by SEED_fig_75687_3_peg_1131 or SEED_fig_75687_3_peg_2525.
- ATP + CMP ⇌ ADP + CDP in the cytosol. Cytidylate kinase (CMP) (EC 2.7.4.25), encoded by SEED_fig_75687_3_peg_2507.
- ATP + CDP ⇌ ADP + CTP in the cytosol. Nucleoside-diphosphate kinase (ATP:CDP) (EC 2.7.4.6), encoded by SEED_fig_75687_3_peg_1816.
- CTP + H2O → CDP + H+ + Phosphate in the cytosol. Nucleoside-triphosphatase (CTP) (EC 3.6.1.5), encoded by SEED_fig_75687_3_peg_1788.
- CDP + Reduced thioredoxin → DCDP + H2O + Oxidized thioredoxin in the cytosol. Ribonucleoside-diphosphate reductase (CDP) (EC 1.17.4.1), encoded by SEED_fig_75687_3_peg_420 or (SEED_fig_75687_3_peg_2374 and SEED_fig_75687_3_peg_2375) or (SEED_fig_75687_3_peg_2374 and SEED_fig_75687_3_peg_2375 and SEED_fig_75687_3_peg_420).
- ATP + DCMP ⇌ ADP + DCDP in the cytosol. Cytidylate kinase (dCMP) (EC 2.7.4.25), encoded by SEED_fig_75687_3_peg_2507.
- ATP + DCDP ⇌ ADP + DCTP in the cytosol. Nucleoside-diphosphate kinase (ATP:dCDP) (EC 2.7.4.6), encoded by SEED_fig_75687_3_peg_1816.
- DCTP + H+ + H2O → DUTP + Ammonium in the cytosol. DCTP deaminase (EC 3.5.4.13), encoded by SEED_fig_75687_3_peg_3287.
- DUTP + H2O → DUMP + H+ + Diphosphate in the cytosol. DUTP diphosphatase (EC 3.6.1.23), encoded by SEED_fig_75687_3_peg_1865.
- DUMP + H2O → Deoxyuridine + Phosphate in the cytosol. 5'-nucleotidase (dUMP) (EC 3.1.3.89), encoded by SEED_fig_75687_3_peg_1372 or SEED_fig_75687_3_peg_3008.
- ATP + Deoxyuridine → ADP + DUMP + H+ in the cytosol. Deoxyuridine kinase (ATP:Deoxyuridine) (EC 2.7.1.21), no gene assigned.
- DUMP + 5,10-Methylenetetrahydrofolate → 7,8-Dihydrofolate + DTMP in the cytosol. Thymidylate synthase (EC 2.1.1.45), encoded by SEED_fig_75687_3_peg_140 or SEED_fig_75687_3_peg_411.
- ATP + DTMP ⇌ ADP + DTDP in the cytosol. DTMP kinase (EC 2.7.4.9), encoded by SEED_fig_75687_3_peg_1357.
- ATP + DTDP ⇌ ADP + DTTP in the cytosol. Nucleoside-diphosphate kinase (ATP:dTDP) (EC 2.7.4.6), encoded by SEED_fig_75687_3_peg_1816.
- DTTP + H2O → DTMP + H+ + Diphosphate in the cytosol. Nucleoside triphosphate pyrophosphorylase (dttp) (EC 3.6.1.19), encoded by SEED_fig_75687_3_peg_2311.
- DTMP + H2O → Phosphate + Thymidine in the cytosol. 5'-nucleotidase (dTMP) (EC 3.1.3.89), encoded by SEED_fig_75687_3_peg_1372 or SEED_fig_75687_3_peg_2787 or SEED_fig_75687_3_peg_3008.
- ATP + Thymidine → ADP + DTMP + H+ in the cytosol. Thymidine kinase (ATP:thymidine) (EC 2.7.1.21), no gene assigned.
- ATP + DUDP ⇌ ADP + DUTP in the cytosol. Nucleoside-diphosphate kinase (ATP:dUDP) (EC 2.7.4.6), encoded by SEED_fig_75687_3_peg_1816.
- DCTP + H2O → DCMP + H+ + Diphosphate in the cytosol. Nucleoside triphosphate pyrophosphorylase (dctp) (EC 3.6.1.65), encoded by SEED_fig_75687_3_peg_2311.
- DCMP + H2O → Deoxycytidine + Phosphate in the cytosol. 5'-nucleotidase (dCMP) (EC 3.1.3.89), encoded by SEED_fig_75687_3_peg_1372 or SEED_fig_75687_3_peg_2787.
- Deoxycytidine + H+ + H2O → Deoxyuridine + Ammonium in the cytosol. Deoxycytidine deaminase (EC 3.5.4.5), no gene assigned.
- CDP + Glutaredoxin (reduced) → DCDP + Glutaredoxin (oxidized) + H2O in the cytosol. Ribonucleoside-diphosphate reductase (CDP) (glutaredoxin), encoded by SEED_fig_75687_3_peg_1856 or SEED_fig_75687_3_peg_1951 or SEED_fig_75687_3_peg_2049.
- CTP + H2O → CMP + H+ + Diphosphate in the cytosol. Nucleoside triphosphate pyrophosphorylase (ctp) (EC 3.6.1.8), encoded by SEED_fig_75687_3_peg_2311.
- CTP + Flavodoxin (reduced) - obsolete → DCTP + H2O + Flavodoxin (oxidized) - obsolete in the cytosol. Ribonucleoside-triphosphate reductase (CTP) (flavodoxin), encoded by SEED_fig_75687_3_peg_3558 or SEED_fig_75687_3_peg_362 or (SEED_fig_75687_3_peg_3558 and SEED_fig_75687_3_peg_362).
- CTP + 2 Flavodoxin reduced + 2 H+ → DCTP + 2 Flavodoxin semi oxidized + H2O in the cytosol. Ribonucleoside-triphosphate reductase (CTP) (flavodoxin), encoded by SEED_fig_75687_3_peg_3558 or SEED_fig_75687_3_peg_362 or (SEED_fig_75687_3_peg_3558 and SEED_fig_75687_3_peg_362).
- 2 GTP → 2 Diphosphate + Cyclic diguanosine monophosphate in the cytosol. Diguanylate cyclase, encoded by SEED_fig_75687_3_peg_1275 or SEED_fig_75687_3_peg_2066 or SEED_fig_75687_3_peg_2371 or SEED_fig_75687_3_peg_2432 or SEED_fig_75687_3_peg_250 or SEED_fig_75687_3_peg_2837 or SEED_fig_75687_3_peg_2839 or SEED_fig_75687_3_peg_3040 or SEED_fig_75687_3_peg_3100 or SEED_fig_75687_3_peg_3357 or SEED_fig_75687_3_peg_620 or SEED_fig_75687_3_peg_675 or SEED_fig_75687_3_peg_754.
- GTP + H+ + H2O → Ammonium + XTP in the cytosol. GTP amine hydrolysis (spontaneous), spontaneous (no gene).
- H2O + XTP → H+ + Diphosphate + Xanthosine 5'-phosphate in the cytosol. Nucleoside triphosphate pyrophosphorylase (xtp) (EC 3.6.1.66), encoded by SEED_fig_75687_3_peg_3006.
- Guanine + H+ + H2O → Ammonium + Xanthine in the cytosol. Guanine deaminase (EC 3.5.4.3), encoded by SEED_fig_75687_3_peg_1383 or SEED_fig_75687_3_peg_2570.
- Guanine + 5-Phospho-alpha-D-ribose 1-diphosphate → GMP + Diphosphate in the cytosol. Guanine phosphoribosyltransferase (EC 2.4.2.8), encoded by SEED_fig_75687_3_peg_2269 or SEED_fig_75687_3_peg_526.
- ATP + GMP ⇌ ADP + GDP in the cytosol. Guanylate kinase (GMP:ATP) (EC 2.7.4.8), encoded by SEED_fig_75687_3_peg_97.
- GMP + H2O → Guanosine + Phosphate in the cytosol. 5'-nucleotidase (GMP) (EC 3.1.3.5), encoded by SEED_fig_75687_3_peg_1372 or SEED_fig_75687_3_peg_2787.
- H2O + 5-Phosphoguanylyl(3->5)guanosine → 2 GMP + H+ in the cytosol. Linear diguanylate phosphodiesterase, no gene assigned.
- ATP + GDP ⇌ ADP + GTP in the cytosol. Nucleoside-diphosphate kinase (ATP:GDP) (EC 2.7.4.6), encoded by SEED_fig_75687_3_peg_1816.
- ATP + UDP ⇌ ADP + UTP in the cytosol. Nucleoside-diphosphate kinase (ATP:UDP) (EC 2.7.4.6), encoded by SEED_fig_75687_3_peg_1816.
- H2O + UTP → H+ + Diphosphate + UMP in the cytosol. Nucleoside triphosphate pyrophosphorylase (utp) (EC 3.6.1.8), encoded by SEED_fig_75687_3_peg_2311.
- UTP + Flavodoxin (reduced) - obsolete → DUTP + H2O + Flavodoxin (oxidized) - obsolete in the cytosol. Ribonucleoside-triphosphate reductase (UTP) (flavodoxin), encoded by SEED_fig_75687_3_peg_3558 or SEED_fig_75687_3_peg_362 or (SEED_fig_75687_3_peg_3558 and SEED_fig_75687_3_peg_362).
- 2 Flavodoxin reduced + 2 H+ + UTP → DUTP + 2 Flavodoxin semi oxidized + H2O in the cytosol. Ribonucleoside-triphosphate reductase (UTP) (flavodoxin), encoded by SEED_fig_75687_3_peg_3558 or SEED_fig_75687_3_peg_362 or (SEED_fig_75687_3_peg_3558 and SEED_fig_75687_3_peg_362).
- ATP + H+ + Nicotinate D-ribonucleotide ⇌ Deamino-NAD+ + Diphosphate in the cytosol. Nicotinate-nucleotide adenylyltransferase (EC 2.7.7.18), encoded by SEED_fig_75687_3_peg_3090.
- CMP + H2O → Cytidine + Phosphate in the cytosol. 5'-nucleotidase (CMP) (EC 3.1.3.91), encoded by SEED_fig_75687_3_peg_1372 or SEED_fig_75687_3_peg_2787.
- ATP + Cytidine → ADP + CMP + H+ in the cytosol. ATP:cytidine 5'-phosphotransferase (EC 2.7.1.48), encoded by SEED_fig_75687_3_peg_3466.
- Cytidine + GTP → CMP + GDP + H+ in the cytosol. Cytidine kinase (GTP) (EC 2.7.1.48), encoded by SEED_fig_75687_3_peg_3466.
- AMP + H2O → Adenosine + Phosphate in the cytosol. 5'-nucleotidase (AMP) (EC 3.1.3.5), encoded by SEED_fig_75687_3_peg_1372 or SEED_fig_75687_3_peg_2787.
- Adenosine + H+ + H2O → Inosine + Ammonium in the cytosol. Adenosine deaminase (EC 3.5.4.4), encoded by SEED_fig_75687_3_peg_523.
- GTP + H2O → GDP + H+ + Phosphate in the cytosol. Nucleoside-triphosphatase (GTP) (EC 3.6.5.6), encoded by SEED_fig_75687_3_peg_1788.
- GTP + H2O → GMP + H+ + Diphosphate in the cytosol. Nucleoside triphosphate pyrophosphorylase (gtp) (EC 3.6.1.8), encoded by SEED_fig_75687_3_peg_2311 or SEED_fig_75687_3_peg_2426.
- ATP + H2O → AMP + H+ + Diphosphate in the cytosol. Nucleoside triphosphate pyrophosphorylase (atp) (EC 3.6.1.8), encoded by SEED_fig_75687_3_peg_2311.
- CAMP + H2O → AMP + H+ in the cytosol. 3',5'-cyclic-nucleotide phosphodiesterase (EC 3.1.4.53), encoded by SEED_fig_75687_3_peg_293.
- ADP + Reduced thioredoxin → DADP + H2O + Oxidized thioredoxin in the cytosol. Ribonucleoside-diphosphate reductase (ADP) (EC 1.17.4.1), encoded by SEED_fig_75687_3_peg_420 or (SEED_fig_75687_3_peg_2374 and SEED_fig_75687_3_peg_2375) or (SEED_fig_75687_3_peg_2374 and SEED_fig_75687_3_peg_2375 and SEED_fig_75687_3_peg_420).
- ATP + DAMP ⇌ ADP + DADP in the cytosol. Deoxyadenylate kinase (EC 2.7.4.3), encoded by SEED_fig_75687_3_peg_2308 or SEED_fig_75687_3_peg_2640.
- ATP + DADP ⇌ ADP + DATP in the cytosol. Nucleoside-diphosphate kinase (ATP:dADP) (EC 2.7.4.6), encoded by SEED_fig_75687_3_peg_1816.
- DATP + H+ + H2O → DITP + Ammonium in the cytosol. DATP amine hydrolysis (spontaneous), spontaneous (no gene).
- DITP + H2O → DIMP + H+ + Diphosphate in the cytosol. Nucleoside triphosphate pyrophosphorylase (ditp) (EC 3.6.1.66), encoded by SEED_fig_75687_3_peg_3006.
- DIMP + H2O → Deoxyinosine + Phosphate in the cytosol. 5'-nucleotidase (dIMP), no gene assigned.
- DATP + H2O → DAMP + H+ + Diphosphate in the cytosol. Nucleoside triphosphate pyrophosphorylase (datp) (EC 3.6.1.19), encoded by SEED_fig_75687_3_peg_2311.
- DAMP + H2O → Deoxyadenosine + Phosphate in the cytosol. 5'-nucleotidase (dAMP) (EC 3.1.3.89), encoded by SEED_fig_75687_3_peg_1372 or SEED_fig_75687_3_peg_2787.
- Deoxyadenosine + H+ + H2O → Deoxyinosine + Ammonium in the cytosol. Deoxyadenosine deaminase (EC 3.5.4.4), encoded by SEED_fig_75687_3_peg_523.
- ADP + Glutaredoxin (reduced) → DADP + Glutaredoxin (oxidized) + H2O in the cytosol. Ribonucleoside-diphosphate reductase (ADP) (glutaredoxin), encoded by SEED_fig_75687_3_peg_1856 or SEED_fig_75687_3_peg_1951 or SEED_fig_75687_3_peg_2049.
- GDP + Reduced thioredoxin → DGDP + H2O + Oxidized thioredoxin in the cytosol. Ribonucleoside-diphosphate reductase (GDP) (EC 1.17.4.1), encoded by SEED_fig_75687_3_peg_420 or (SEED_fig_75687_3_peg_2374 and SEED_fig_75687_3_peg_2375) or (SEED_fig_75687_3_peg_2374 and SEED_fig_75687_3_peg_2375 and SEED_fig_75687_3_peg_420).
- ATP + DGMP ⇌ ADP + DGDP in the cytosol. Deoxyguanylate kinase (dGMP:ATP) (EC 2.7.4.8), encoded by SEED_fig_75687_3_peg_97.
- ATP + DGDP ⇌ ADP + DGTP in the cytosol. Nucleoside-diphosphate kinase (ATP:dGDP) (EC 2.7.4.6), encoded by SEED_fig_75687_3_peg_1816.
- DGTP + H2O → DGMP + H+ + Diphosphate in the cytosol. Nucleoside triphosphate pyrophosphorylase (dgtp) (EC 3.6.1.19), encoded by SEED_fig_75687_3_peg_2311 or SEED_fig_75687_3_peg_2426.
- DGMP + H2O → Deoxyguanosine + Phosphate in the cytosol. 5'-nucleotidase (dGMP) (EC 3.1.3.89), encoded by SEED_fig_75687_3_peg_1372 or SEED_fig_75687_3_peg_2787.
- DGTP + H2O → Deoxyguanosine + Inorganic triphosphate in the cytosol. Nucleoside triphosphate tripolyhydrolase (EC 3.1.5.1), encoded by SEED_fig_75687_3_peg_3322.
- GDP + Glutaredoxin (reduced) → DGDP + Glutaredoxin (oxidized) + H2O in the cytosol. Ribonucleoside-diphosphate reductase (GDP) (glutaredoxin), encoded by SEED_fig_75687_3_peg_1856 or SEED_fig_75687_3_peg_1951 or SEED_fig_75687_3_peg_2049.
- Reduced thioredoxin + UDP → DUDP + H2O + Oxidized thioredoxin in the cytosol. Ribonucleoside-diphosphate reductase (UDP) (EC 1.17.4.1), encoded by SEED_fig_75687_3_peg_420 or (SEED_fig_75687_3_peg_2374 and SEED_fig_75687_3_peg_2375) or (SEED_fig_75687_3_peg_2374 and SEED_fig_75687_3_peg_2375 and SEED_fig_75687_3_peg_420).
- Glutaredoxin (reduced) + UDP → DUDP + Glutaredoxin (oxidized) + H2O in the cytosol. Ribonucleoside-diphosphate reductase (UDP) (glutaredoxin), encoded by SEED_fig_75687_3_peg_1856 or SEED_fig_75687_3_peg_1951 or SEED_fig_75687_3_peg_2049.
- ATP + Flavodoxin (reduced) - obsolete → DATP + H2O + Flavodoxin (oxidized) - obsolete in the cytosol. Ribonucleoside-triphosphate reductase (ATP) (flavodoxin), encoded by SEED_fig_75687_3_peg_3558 or SEED_fig_75687_3_peg_362 or (SEED_fig_75687_3_peg_3558 and SEED_fig_75687_3_peg_362).
- ATP + 2 Flavodoxin reduced + 2 H+ → DATP + 2 Flavodoxin semi oxidized + H2O in the cytosol. Ribonucleoside-triphosphate reductase (ATP) (flavodoxin), encoded by SEED_fig_75687_3_peg_3558 or SEED_fig_75687_3_peg_362 or (SEED_fig_75687_3_peg_3558 and SEED_fig_75687_3_peg_362).
- GTP + Flavodoxin (reduced) - obsolete → DGTP + H2O + Flavodoxin (oxidized) - obsolete in the cytosol. Ribonucleoside-triphosphate reductase (GTP) (flavodoxin), encoded by SEED_fig_75687_3_peg_3558 or SEED_fig_75687_3_peg_362 or (SEED_fig_75687_3_peg_3558 and SEED_fig_75687_3_peg_362).
- 2 Flavodoxin reduced + GTP + 2 H+ → DGTP + 2 Flavodoxin semi oxidized + H2O in the cytosol. Ribonucleoside-triphosphate reductase (GTP) (flavodoxin), encoded by SEED_fig_75687_3_peg_3558 or SEED_fig_75687_3_peg_362 or (SEED_fig_75687_3_peg_3558 and SEED_fig_75687_3_peg_362).

Genes: SEED_fig_75687_3_peg_523, SEED_fig_75687_3_peg_2308, SEED_fig_75687_3_peg_1428, SEED_fig_75687_3_peg_2638, SEED_fig_75687_3_peg_1131, SEED_fig_75687_3_peg_2525, SEED_fig_75687_3_peg_3466, SEED_fig_75687_3_peg_2507, SEED_fig_75687_3_peg_2640, SEED_fig_75687_3_peg_3287, SEED_fig_75687_3_peg_97, SEED_fig_75687_3_peg_1275, SEED_fig_75687_3_peg_2066, SEED_fig_75687_3_peg_2371, SEED_fig_75687_3_peg_2432, SEED_fig_75687_3_peg_250, SEED_fig_75687_3_peg_2837, SEED_fig_75687_3_peg_2839, SEED_fig_75687_3_peg_3040, SEED_fig_75687_3_peg_3100, SEED_fig_75687_3_peg_3357, SEED_fig_75687_3_peg_620, SEED_fig_75687_3_peg_675, SEED_fig_75687_3_peg_754, SEED_fig_75687_3_peg_1357, SEED_fig_75687_3_peg_1865, SEED_fig_75687_3_peg_1383, SEED_fig_75687_3_peg_2570, SEED_fig_75687_3_peg_2269, SEED_fig_75687_3_peg_526, SEED_fig_75687_3_peg_482, SEED_fig_75687_3_peg_485, SEED_fig_75687_3_peg_630, SEED_fig_75687_3_peg_1380, SEED_fig_75687_3_peg_1381, SEED_fig_75687_3_peg_989, SEED_fig_75687_3_peg_1816, SEED_fig_75687_3_peg_3090, SEED_fig_75687_3_peg_1372, SEED_fig_75687_3_peg_3008, SEED_fig_75687_3_peg_2787, SEED_fig_75687_3_peg_1788, SEED_fig_75687_3_peg_2311, SEED_fig_75687_3_peg_2426, SEED_fig_75687_3_peg_3006, SEED_fig_75687_3_peg_3322, SEED_fig_75687_3_peg_293, SEED_fig_75687_3_peg_420, SEED_fig_75687_3_peg_2374, SEED_fig_75687_3_peg_2375, SEED_fig_75687_3_peg_1856, SEED_fig_75687_3_peg_1951, SEED_fig_75687_3_peg_2049, SEED_fig_75687_3_peg_3558, SEED_fig_75687_3_peg_362, SEED_fig_75687_3_peg_140, SEED_fig_75687_3_peg_411, SEED_fig_75687_3_peg_2806, SEED_fig_75687_3_peg_2268, SEED_fig_75687_3_peg_2995